AGORA2 Anaerostipes nov ERR2221209: NAD metabolism
Organism: Anaerostipes nov ERR2221209
16 reactions and 11 genes.

1. L-aspartate oxidase (ASPO1), EC 1.4.3.16
   L-aspartate + H2O + O2 → Hydrogen peroxide + Ammonium + Oxaloacetate  (cytosol)
   Genes: ERR2221209.contigs.RAST.CDS.1514

2. L-aspartate oxidase (ASPO5), EC 1.4.3.16
   L-aspartate + Fumarate → H+ + Iminoaspartate + Succinate  (cytosol)

3. quinolinate synthase (QULNS), EC 4.1.99.-
   Dihydroxyacetone phosphate + Iminoaspartate → 2 H2O + phosphate + quinolinate(2-)  (cytosol)
   Genes: ERR2221209.contigs.RAST.CDS.1513

4. Nicotinate-Nucleotide Diphosphorylase (Carboxylating) (NNDPR), EC 2.4.2.19
   2 H+ + 5-Phospho-alpha-D-ribose 1-diphosphate + quinolinate(2-) → CO2 + Nicotinate D-ribonucleotide + Diphosphate  (cytosol)
   Genes: ERR2221209.contigs.RAST.CDS.1515

5. Nicotinate-Nucleotide Adenylyltransferase (NNATr), EC 2.7.7.1, 2.7.7.18
   ATP + H+ + Nicotinate D-ribonucleotide → Deamino-NAD+ + Diphosphate  (cytosol)
   Genes: ERR2221209.contigs.RAST.CDS.1306

6. NAD synthase (nh3) (NADS1), EC 6.3.1.5, 6.3.5.1
   ATP + Deamino-NAD+ + Ammonium → AMP + H+ + NAD+ + Diphosphate  (cytosol)
   Genes: ERR2221209.contigs.RAST.CDS.2576

7. NAD Synthase (Glutamine-Hydrolysing) (NADS2), EC 6.3.5.1
   ATP + Deamino-NAD+ + L-glutamine + H2O → AMP + L-glutamate + H+ + NAD+ + Diphosphate  (cytosol)
   Genes: ERR2221209.contigs.RAST.CDS.2576

8. Nicotinate-nucleotide dimethylbenzimidazole phosphoribosyltransferase (NNDMBRT), EC 2.4.2.21
   5,6-Dimethylbenzimidazole + Nicotinate D-ribonucleotide → N1-(5-Phospho-alpha-D-ribosyl)-5,6-dimethylbenzimidazole + H+ + Nicotinate  (cytosol)
   Genes: ERR2221209.contigs.RAST.CDS.755

9. NAPRTase (NAPRT), EC 2.4.2.11
   H+ + Nicotinate + 5-Phospho-alpha-D-ribose 1-diphosphate → Nicotinate D-ribonucleotide + Diphosphate  (cytosol)
   Genes: ERR2221209.contigs.RAST.CDS.89

10. nucleotide phosphatase (NP1_r), EC 2.4.2.1
   H+ + Nicotinate + alpha-D-Ribose 1-phosphate ⇌ Nicotinate D-ribonucleoside + phosphate  (cytosol)
   Genes: ERR2221209.contigs.RAST.CDS.2096

11. L-aspartate oxidase (ASPO6), EC 1.4.3.16
   L-aspartate + O2 → Hydrogen peroxide + H+ + Iminoaspartate  (cytosol)
   Genes: ERR2221209.contigs.RAST.CDS.1514

12. NAD Kinase (NADK), EC 2.7.1.23
   ATP + NAD+ → ADP + H+ + NADP+  (cytosol)
   Genes: ERR2221209.contigs.RAST.CDS.906

13. NAD kinase (dTTP) (NADK2), EC 2.7.1.23
   dTTP + NAD+ → dTDP + H+ + NADP+  (cytosol)
   Genes: ERR2221209.contigs.RAST.CDS.906

14. NADH peroxidase (NPR)
   Hydrogen peroxide + H+ + NADH → 2 H2O + NAD+  (cytosol)
   Genes: ERR2221209.contigs.RAST.CDS.2916

15. Purine-Nucleoside Phosphorylase (PNP), EC 2.4.2.-, 2.4.2.1
   phosphate + N-Ribosylnicotinamide ⇌ H+ + Nicotinamide + alpha-D-Ribose 1-phosphate  (cytosol)
   Genes: ERR2221209.contigs.RAST.CDS.2096

16. nicotinamidase (NNAM), EC 3.5.1.19
   H2O + Nicotinamide → Nicotinate + Ammonium  (cytosol)
   Genes: ERR2221209.contigs.RAST.CDS.2747

Genes: ERR2221209.contigs.RAST.CDS.1514, ERR2221209.contigs.RAST.CDS.906, ERR2221209.contigs.RAST.CDS.2576, ERR2221209.contigs.RAST.CDS.89, ERR2221209.contigs.RAST.CDS.2747, ERR2221209.contigs.RAST.CDS.1306, ERR2221209.contigs.RAST.CDS.755, ERR2221209.contigs.RAST.CDS.1515, ERR2221209.contigs.RAST.CDS.2096, ERR2221209.contigs.RAST.CDS.2916, ERR2221209.contigs.RAST.CDS.1513